Streptococcus_ratti_FA-1_=_DSM_20564_SEED_model (opencobra/COBRA.papers): genome-scale metabolic model of Streptococcus ratti
File Streptococcus_ratti_FA-1___DSM_20564.RAST.fbamodel.sbml in the GitHub repository opencobra/COBRA.papers.

The model has 993 reactions, 1046 metabolites and 592 genes. Metabolites by compartment: cytosol_0 840, extracellular_0 206.
The model file names no subsystems; reactions are grouped by the subsystem or pathway that their identifiers have in BiGG, VMH, KEGG or MetaCyc, so a group may be only a fragment of its pathway.

Subsystems (reactions, genes):
- Reactions with no subsystem: 293, 193
- Transport: 108, 93
- Exchange and demand reactions: 107, 0
- Pyrimidine metabolism: 54, 32
- Purine metabolism: 52, 35
- Glycolysis / Gluconeogenesis: 20, 29
- Phenylalanine, tyrosine and tryptophan biosynthesis: 18, 18
- Fatty acid biosynthesis: 18, 5
- Cysteine and methionine metabolism: 15, 13
- Arginine and proline metabolism: 15, 14
- Porphyrin and chlorophyll metabolism: 15, 3
- Glycine, serine and threonine metabolism: 14, 13
- Galactose metabolism: 14, 20
- Folate biosynthesis: 13, 9
- Ubiquinone and other terpenoid-quinone biosynthesis: 11, 4
- Pantothenate and CoA biosynthesis: 10, 8
- Amino sugar and nucleotide sugar metabolism: 10, 11
- Alanine, aspartate and glutamate metabolism: 10, 12
- Pentose phosphate pathway: 10, 14
- Histidine metabolism: 9, 10
- Nicotinate and nicotinamide metabolism: 9, 8
- Riboflavin metabolism: 8, 5
- Vitamin B6 metabolism: 8, 6
- One carbon pool by folate: 8, 5
- Valine, leucine and isoleucine biosynthesis: 8, 6
- Terpenoid backbone biosynthesis: 8, 7
- Pyruvate metabolism: 8, 11
- Lysine biosynthesis: 7, 4
- Starch and sucrose metabolism: 7, 7
- Peptidoglycan biosynthesis: 6, 4
- Streptomycin biosynthesis: 6, 6
- Glycerophospholipid metabolism: 6, 6
- Glutathione metabolism: 5, 6
- Citrate cycle (TCA cycle): 5, 3
- Pentose and glucuronate interconversions: 4, 4
- Glyoxylate and dicarboxylate metabolism: 4, 4
- Propanoate metabolism: 4, 5
- Methane metabolism: 3, 5
- Phenylalanine metabolism: 3, 5
- Fructose and mannose metabolism: 3, 8
- Carbon fixation in photosynthetic organisms: 3, 5
- Valine, leucine and isoleucine degradation: 3, 1
- Ascorbate and aldarate metabolism: 3, 3
- D-Glutamine and D-glutamate metabolism: 3, 3
- Taurine and hypotaurine metabolism: 2, 3
- Inositol phosphate metabolism: 2, 1
- Butanoate metabolism: 2, 1
- superpathway of chorismate metabolism: 2, 1
- Lysine degradation: 2, 1
- D-Alanine metabolism: 2, 1
- Glycerolipid metabolism: 2, 6
- Benzoate degradation: 2, 2
- glycine betaine biosynthesis IV (from glycine): 2, 0
- Steroid biosynthesis: 2, 0
- S-adenosyl-L-methionine cycle I: 1, 1
- (aminomethyl)phosphonate degradation: 1, 1
- Cyanoamino acid metabolism: 1, 1
- superpathway of phospholipid biosynthesis I (bacteria): 1, 2
- Aminobenzoate degradation: 1, 1
- Synthesis and degradation of ketone bodies: 1, 1
- Lipoic acid metabolism: 1, 1
- superoxide radicals degradation: 1, 1
- Nitrogen metabolism: 1, 1
- rubber biosynthesis: 1, 1
- ATP biosynthesis: 1, 5
- Biotin metabolism: 1, 1
- Thiamine metabolism: 1, 1
- aerobic respiration I (cytochrome c): 1, 1
- acetoin degradation: 1, 4
- enterobacterial common antigen biosynthesis: 1, 1
- L-methionine salvage from L-homocysteine: 1, 1
- Styrene degradation: 1, 1
- superpathway of histidine, purine, and pyrimidine biosynthesis: 1, 3
- Tryptophan metabolism: 1, 1
- sedoheptulose bisphosphate bypass: 1, 1
- L-leucine degradation I: 1, 0
- superpathway of ergosterol biosynthesis I: 1, 0
- L-isoleucine degradation I: 1, 0
- poly(ribitol phosphate) wall teichoic acid biosynthesis I (B. subtilis): 1, 0

Biomass reaction GramPositiveBiomass auto biomass: 41.257 H+ + 0.00793966 Pyridoxal phosphate + 0.00793966 5-Methyltetrahydrofolate + 0.00793966 Ca2+ + 0.00180606 Anteisoheptadecanoyllipoteichoic acid (n=24), linked, N-acetyl-D-glucosamine + 0.00793966 Sulfate + 0.00180606 glycerol teichoic acid (n=45), linked, D-ala substituted + 0.216753 L-Serine + 0.261005 L-Glutamine + 0.267561 L-Alanine + 0.161028 L-Proline + 0.00858713 Phosphatidylglycerol dioctadecanoyl + 0.00180606 Stearoyllipoteichoic acid (n=24), linked, unsubstituted + Protein biosynthesis + 0.00793966 Mn2+ + 0.00180606 Stearoyllipoteichoic acid (n=24), linked, N-acetyl-D-glucosamine + 0.261005 L-Glutamate + 0.409331 Glycine + 0.0819482 L-Histidine + 0.00793966 S-Adenosyl-L-methionine + 0.00858713 Dianteisoheptadecanoylphosphatidylethanolamine + 0.0282247 UTP + 0.00793966 Tetrahydrofolate + 0.00793966 Putrescine + 0.0544956 L-Tryptophan + 0.00793966 Menaquinone 8 + 0.00180606 Isoheptadecanoyllipoteichoic acid (n=24), linked, D-alanine substituted + 0.00180606 Isoheptadecanoyllipoteichoic acid (n=24), linked, glucose substituted + 0.00180606 Isoheptadecanoyllipoteichoic acid (n=24), linked, N-acetyl-D-glucosamine + 0.00793966 NAD + 0.00793966 Cu2+ + 0.00858713 Isoheptadecanoylcardiolipin (B. subtilis) + DNA replication + 0.00793966 10-Formyltetrahydrofolate + 0.00858713 phosphatidylethanolamine dioctadecanoyl + 0.11104 L-Tyrosine + 0.0159106 TTP + 0.0159106 dATP + 0.00793966 Ubiquinone-8 + 0.00180606 Anteisoheptadecanoyllipoteichoic acid (n=24), linked, D-alanine substituted + 0.00793966 NADP + 0.00793966 ACP + 0.00793966 TPP + 0.307716 L-Valine + 0.0424026 GTP + 0.0109654 dCTP + 0.00180606 glycerol teichoic acid (n=45), linked, unsubstituted + 0.00858713 Diisoheptadecanoylphosphatidylethanolamine + 0.00180606 Isoheptadecanoyllipoteichoic acid (n=24), linked, unsubstituted + 0.113498 L-Methionine + 0.00858713 Anteisoheptadecanoylcardiolipin (B. subtilis) + 0.00793966 Calomide + RNA transcription + 0.0261242 CTP + 0.00793966 Cl- + 0.176189 L-Phenylalanine + 0.00793966 Fe2+ + 0.00180606 Anteisoheptadecanoyllipoteichoic acid (n=24), linked, unsubstituted + 0.00793966 K+ + 0.148326 L-Asparagine + 0.00793966 Co2+ + 0.00793966 Mg + 0.00793966 GSH + 0.186842 L-Threonine + 0.00858713 Diisoheptadecanoylphosphatidylglycerol + 0.00793966 fe3 + 0.00793966 Heme + 0.0109654 dGTP + 0.00180606 tcam + 0.00858713 Stearoylcardiolipin (B. subtilis) + 0.00180606 glycerol teichoic acid (n=45), linked, glucose substituted + 0.00793966 Siroheme + 0.00793966 2-Demethylmenaquinone 8 + 0.00180606 Bactoprenyl diphosphate + 0.00180606 Anteisoheptadecanoyllipoteichoic acid (n=24), linked, glucose substituted + 0.34746 L-Leucine + 0.270429 L-Isoleucine + 0.148326 L-Aspartate + 0.00180606 Stearoyllipoteichoic acid (n=24), linked, D-alanine substituted + 0.00793966 Zn2+ + 0.00793966 CoA + 0.00793966 FAD + 0.00858713 Dianteisoheptadecanoylphosphatidylglycerol + 41.2914 ATP + 0.00180606 Peptidoglycan polymer (n subunits) + 0.056954 L-Cysteine + 0.00180606 Stearoyllipoteichoic acid (n=24), linked, glucose substituted + 0.323695 L-Lysine + 0.00793966 Riboflavin + 0.193398 L-Arginine + 0.00793966 Spermidine => 41.2491 Phosphate + 0.184898 PPi + 41.257 ADP + 0.00793966 Cobinamide + 0.00793966 Dimethylbenzimidazole + 0.00793966 apo-ACP + 45.354 H2O + 0.00722423 Peptidoglycan polymer (n-1 subunits) + Biomass